Organism: Homo sapiens
Category: Metabolic

Reactions
1. NADH + Dihydroxyacetone phosphate + Hydrogen Ion => NAD + Glycerol 3-phosphate; catalysed by Glycerol-3-phosphate dehydrogenase [NAD(+)], cytoplasmic (GPD1)
2. Stearoyl-CoA + Glycerol 3-phosphate => Coenzyme A + LPA(18:0/0:0); catalysed by Glycerol-3-phosphate acyltransferase 1, mitochondrial (GPAM)
3. Osbondoyl-CoA + LPA(18:0/0:0) => Coenzyme A + PA(18:0/22:5(4Z,7Z,10Z,13Z,16Z)); catalysed by 1-acyl-sn-glycerol-3-phosphate acyltransferase alpha (AGPAT1)
4. Water + PA(18:0/22:5(4Z,7Z,10Z,13Z,16Z)) => Phosphate + DG(18:0/22:5(4Z,7Z,10Z,13Z,16Z)/0:0); catalysed by Phosphatidate phosphatase LPIN1 (LPIN1)
5. Nervonoyl-CoA + DG(18:0/22:5(4Z,7Z,10Z,13Z,16Z)/0:0) => Coenzyme A + TG(18:0/22:5(4Z,7Z,10Z,13Z,16Z)/24:1(15Z)); catalysed by Diacylglycerol O-acyltransferase 1 (DGAT1)

Linked pathways
Glycolysis via Dihydroxyacetone phosphate

Proteins
Glycerol-3-phosphate acyltransferase 1, mitochondrial (GPAM, Q9HCL2); Glycerol-3-phosphate dehydrogenase [NAD(+)], cytoplasmic (GPD1, P21695); 1-acyl-sn-glycerol-3-phosphate acyltransferase alpha (AGPAT1, Q99943); Diacylglycerol O-acyltransferase 1 (DGAT1, O75907); Phosphatidate phosphatase LPIN1 (LPIN1, Q14693)

Metabolites
Coenzyme A; DG(18:0/22:5(4Z,7Z,10Z,13Z,16Z)/0:0); Dihydroxyacetone phosphate; Glycerol 3-phosphate; Hydrogen Ion; LPA(18:0/0:0); NAD; NADH; Nervonoyl-CoA; Osbondoyl-CoA; PA(18:0/22:5(4Z,7Z,10Z,13Z,16Z)); Phosphate; Stearoyl-CoA; TG(18:0/22:5(4Z,7Z,10Z,13Z,16Z)/24:1(15Z)); Water

Description
A triglyceride (TG, triacylglycerol, TAG, or triacylglyceride) is an ester derived from glycerol and three fatty acids. Triglycerides are the main constituents of body fat in humans and other animals, as well as vegetable fat. They are also present in the blood to enable the bidirectional transference of adipose fat and blood glucose from the liver, and are a major component of human skin oils. (Wikipedia) De novo biosynthesis of triglycerides is also known as the phosphatidic acid pathway, and it is mainly associated with the liver and adipose tissue. All membrane-localized enzymes are coloured dark green in the image. First, dihydroxyacetone phosphate (or glycerone phosphate) from glycolysis is used by the cytosolic enzyme glycerol-3-phosphate dehydrogenase [NAD(+)] to synthesize sn-glycerol 3-phosphate. Second, the mitochondrial outer membrane enzyme glycerol-3-phosphate acyltransferase esterifies an acyl-group to the sn-1 position of sn-glycerol 3-phosphate to form 1-acyl-sn-glycerol 3-phosphate (lysophosphatidic acid or LPA). The next three steps are localized to the endoplasmic reticulum membrane. The enzyme 1-acyl-sn-glycerol-3-phosphate acyltransferase converts LPA into phosphatidic acid (1,2-diacyl-sn-glycerol 3-phosphate) by esterifying an acyl-group to the sn-2 position of the glycerol backbone. Next, magnesium-dependent phosphatidate phosphatase catalyzes the conversion of phosphatidic acid into diacylglycerol. Last, the enzyme diacylglycerol O-acyltransferase synthesizes triacylglycerol from diacylglycerol and a fatty acyl-CoA.

References
PMID 18238778, PMID 21873652, PMID 16214399, PMID 8944226, PMID 24549054, PMID 7772607, PMID 14702039, PMID 17974005

Pathway: De Novo Triacylglycerol Biosynthesis TG(18:0/22:5(4Z,7Z,10Z,13Z,16Z)/24:1(15Z)) (SMP0018706, PW019581)